Folate Metabolism in Bacteroides thetaiotaomicron
Subsystem of Bacteroides thetaiotaomicron VPI-5482 (cgj-tang/MAMBO_MCMC_run), a genome-scale metabolic model of Bacteroides thetaiotaomicron. It holds 19 reactions and 18 genes.
The model file names no subsystems; reactions are grouped by the subsystem or pathway that their identifiers have in BiGG, VMH, KEGG or MetaCyc, so a group may be only a fragment of its pathway.

1. alkaline phosphatase (Dihydroneopterin) (AKP1), EC 3.1.3.1
   7,8-dihydroneopterin 3'-triphosphate(4-) + 3 Water => Dihydroneopterin + 2 proton + 3 hydrogenphosphate  (cytosol)
   Genes: 6666666.58896.peg.3955 [g17] or 6666666.58896.peg.34 [g18] or 6666666.58896.peg.4652 [g19]

2. dihydroneopterin aldolase (DHNPA2), EC 4.1.2.25
   Dihydroneopterin => 6-hydroxymethyl dihydropterin + glycolaldehyde  (cytosol)
   Genes: 6666666.58896.peg.2149 [g229]

3. Glycolaldehyde dehydrogenase (GCALDD), EC 1.2.1.21
   glycolaldehyde + Water + Nicotinamide adenine dinucleotide => glycolate + 2 proton + Nicotinamide adenine dinucleotide - reduced  (cytosol)

4. Meso-diaminopimelate D-dehydrogenase (DAPMDH), EC 1.4.1.16
   meso-2,6-Diaminoheptanedioate + Water + Nicotinamide adenine dinucleotide phosphate <=> proton + L-2-Amino-6-oxopimelate + Nicotinamide adenine dinucleotide phosphate - reduced + Ammonium  (cytosol)
   Genes: 6666666.58896.peg.2119 [g210]

5. dihydrofolate reductase (DHFOR2), EC 1.5.1.3
   7,8-Dihydrofolate + Nicotinamide adenine dinucleotide phosphate <=> Folate + Nicotinamide adenine dinucleotide phosphate - reduced  (cytosol)
   Genes: 6666666.58896.peg.2200 [g223] or 6666666.58896.peg.117 [g224]

6. Formiminotetrahydrofolate cyclodeaminase (EC 4.3.1.4) (FORTHFC), EC 3.2.1.18
   5-Formiminotetrahydrofolate + 2 proton <=> 5,10-Methenyltetrahydrofolate + Ammonium  (cytosol)
   Genes: 6666666.58896.peg.2879 [g281]

7. methenyltetrahydrofolate cyclohydrolase (MTHFC), EC 3.5.4.9
   Water + 5,10-Methenyltetrahydrofolate <=> 10-Formyltetrahydrofolate + proton  (cytosol)
   Genes: (6666666.58896.peg.1714 [g491] and 6666666.58896.peg.1714 [g491]) or 6666666.58896.peg.776 [g288]

8. folylpolyglutamate synthetase (10fthf) (FPGS7), EC 6.3.2.17
   10-Formyltetrahydrofolate + ATP + 4 L-glutamate(1-) => 10-formyltetrahydrofolate-[Glu](5) + ADP + 3 Water + proton + hydrogenphosphate  (cytosol)
   Genes: 6666666.58896.peg.1420 [g225] and 6666666.58896.peg.1420 [g225]

9. formyltetrahydrofolate deformylase (FTHFD), EC 3.5.1.10
   10-Formyltetrahydrofolate + Water => Formate + proton + 5,6,7,8-Tetrahydrofolate  (cytosol)
   Genes: 6666666.58896.peg.1468 [g287]

10. Formate-tetrahydrofolate ligase (FTHFL), EC 6.3.2.17
   ATP + Formate + 5,6,7,8-Tetrahydrofolate => 10-Formyltetrahydrofolate + ADP + hydrogenphosphate  (cytosol)
   Genes: 6666666.58896.peg.776 [g288]

11. folylpolyglutamate synthetase (FPGS), EC 6.3.2.17
   ATP + 4 L-glutamate(1-) + 5,6,7,8-Tetrahydrofolate => pentaglutamyl folate (THF) + ADP + 3 Water + proton + hydrogenphosphate  (cytosol)
   Genes: 6666666.58896.peg.1335 [g282]

12. TetrahydrofolateL-glutamate gamma-ligase (ADP-forming) (FPGS_tm), EC 6.3.2.17
   ATP + L-glutamate(1-) + 5,6,7,8-Tetrahydrofolate => ADP + proton + hydrogenphosphate + Tetrahydrofolyl-[Glu](2)  (cytosol)
   Genes: 6666666.58896.peg.1420 [g225] and 6666666.58896.peg.1420 [g225]

13. Glutamate formiminotransferase (EC 2.1.2.5) @ Glutamate formyltransferase (GLUFORT)
   5-Formiminotetrahydrofolate + L-glutamate(1-) <=> N-Formimidoyl-L-glutamate + proton + 5,6,7,8-Tetrahydrofolate  (cytosol)
   Genes: 6666666.58896.peg.2881 [g336]

14. methylenetetrahydrofolate dehydrogenase (NADP) (MTHFD), EC 1.5.1.5
   5,10-Methylenetetrahydrofolate + Nicotinamide adenine dinucleotide phosphate <=> 5,10-Methenyltetrahydrofolate + Nicotinamide adenine dinucleotide phosphate - reduced  (cytosol)
   Genes: 6666666.58896.peg.1714 [g491] and 6666666.58896.peg.1714 [g491]

15. 5-formethyltetrahydrofolate cyclo-ligase (FTHFCL), EC 6.3.3.2
   5-formyltetrahydrofolate(2-) + ATP => ADP + 5,10-Methenyltetrahydrofolate + hydrogenphosphate  (cytosol)
   Genes: 6666666.58896.peg.4544 [g286]

16. 2-amino-4-hydroxy-6-hydroxymethyldihydropteridine diphosphokinase (HPPK), EC 2.7.6.3
   2-Amino-4-hydroxy-6-hydroxymethyl-7,8-dihydropteridine + ATP => 2-Amino-4-hydroxy-6-hydroxymethyl-7,8-dihydropteridine diphosphate + AMP + proton  (cytosol)
   Genes: 6666666.58896.peg.3438 [g373]

17. dihydropteroate synthase (FOLD3), EC 2.5.1.15
   2-Amino-4-hydroxy-6-hydroxymethyl-7,8-dihydropteridine diphosphate + 4-Aminobenzoate => Dihydropteroate + Diphosphate  (cytosol)
   Genes: 6666666.58896.peg.3891 [g235]

18. methylenetetrahydrofolate reductase NADPH2 (METFR), EC 1.5.1.20
   5-Methyltetrahydrofolate + Nicotinamide adenine dinucleotide phosphate <=> 2 proton + 5,10-Methylenetetrahydrofolate + Nicotinamide adenine dinucleotide phosphate - reduced  (cytosol)
   Genes: 6666666.58896.peg.4073 [g474]

19. 5-methyltetrahydrofolate:NAD+ oxidoreductase One carbon pool by folate / Methane metabolism EC:1.5.1.20 (r0792)
   5-Methyltetrahydrofolate + Nicotinamide adenine dinucleotide <=> 2 proton + 5,10-Methylenetetrahydrofolate + Nicotinamide adenine dinucleotide - reduced  (cytosol)
   Genes: 6666666.58896.peg.4073 [g474]